N-glycan degradation in Escherichia coli DEC1B
Subsystem of AGORA2 Escherichia coli DEC1B, a genome-scale metabolic model of Escherichia coli DEC1B, version 2.01. It holds 8 reactions and 9 genes.

1. CMP-N-acetylneuraminate:alpha-N-acetylneuraminyl-2,3-beta-D-galactoside alpha-2,8-N-acetylneuraminyltransferase (ANANBGANANT)
   CMP-N-acetyl-beta-neuraminate(2-) + alpha-N-acetylneuraminosyl-(2->3)-beta-D-galactosyl-(1->4)-beta-D-glucosylceramide(1-) ⇌ CMP + GD3 + proton  (cytosol)
   Genes: BC88_RS21675 or WP_000347214.1

2. CMP-N-acetylneuraminate:alpha-N-acetylneuraminyl-2,3-beta-D-galactoside alpha-2,8-N-acetylneuraminyltransferase (ANANGAANT)
   alpha-N-Acetylneuraminyl-2,3-beta-D-galactosyl-R + CMP-N-acetyl-beta-neuraminate(2-) ⇌ alpha-N-Acetylneuraminyl-2,8-alpha-N-acetylneuraminyl-2,3-beta-D- galactosyl-R + CMP + proton  (cytosol)
   Genes: BC88_RS21675 or WP_000347214.1

3. Acylneuraminyl hydrolase (ANH)
   N-acetylneuraminate + GT1b ⇌ GQ1 + Water  (cytosol)
   Genes: WP_000871489.1

4. Acylneuraminyl hydrolase (ANMNLH)
   N-acetylneuraminate + D-galactosyl-N-acylsphingosine + proton ⇌ N-Acetylneuraminyl-Galactosylceramide + Water  (cytosol)
   Genes: WP_000871489.1

5. beta-L-galactose-1-phosphate phosphohydrolase (BGALPPH)
   D-galactopyranose 1-phosphate + Water ⇌ L-Galactose + hydrogenphosphate  (cytosol)
   Genes: WP_001298457.1

6. Dolichyl-beta-D-mannosyl-phosphate dolichylphosphohydrolase (DCLMPDOH)
   Dolichyl phosphate D-mannose, human liver homolog + 10 Water ⇌ dolichyl phosphate(2-) + 10 proton + 10 D-Mannose  (cytosol)
   Genes: WP_001408136.1

7. D-Galactosyl-N-acetyl-D-galactosaminyl-(N-acetylneuraminyl)-D- galactosyl-D-glucosylceramide galactohydrolase (GAGDGGCGH)
   ganglioside GM1 + Water ⇌ N-Acetyl-D-galactosaminyl-1,4-beta-N-acetylneuraminyl-2,3-alpha-D- galactosyl-1,4-beta-D-glucosylceramide + D-Galactose  (cytosol)
   Genes: BC88_RS21970 or WP_000177862.1

8. UDP-alpha-D-galactose:D-galactosyl-(1->4)-beta-D-glucosyl-R 3-beta-galactosyltransferase (GALGGT)
   D-Galactosyl-1,4-beta-D-glucosyl-R + UDP-D-galactose(2-) ⇌ D-Galactosyl-1,3-beta-D-galactosyl-1,4-beta-D-glucosyl-R + proton + UDP  (cytosol)
   Genes: WP_000139674.1 or BC88_RS22695